One subsystem of MEint2538 (celawson87/reverseEcology), a genome-scale metabolic model of an organism or community that the file does not name: 9 reactions and 9 genes.
The model file names no subsystems; reactions are grouped by the subsystem or pathway that their identifiers have in BiGG, VMH, KEGG or MetaCyc, so a group may be only a fragment of its pathway.

reaction | equation | compartment | EC | gene rule | PMID
5-Amino-2-oxopentanoate:2-oxoglutarate aminotransferase | L-histidinol-phosphate ⇌ imidazole acetol-phosphate | cytosol | 2.6.1.9 | MEint2538_CDS_1581 and unknown gene | -
L-Histidinol:NAD+ oxidoreductase | L-Histidinol ⇌ L-Histidinal | cytosol | 1.1.1.23 | MEint2538_CDS_1357 | -
L-Histidinal:NAD+ oxidoreductase | L-Histidinal → L-Histidine | cytosol | 1.1.1.23 | MEint2538_CDS_1357 | -
1-(5-Phospho-D-ribosyl)-ATP:pyrophosphate phosphoribosyl-transferase | ATP + PRPP → Phosphoribosyl-ATP | cytosol | 2.4.2.17 | MEint2538_CDS_1938 | -
Phosphoribosyl-ATP pyrophosphohydrolase | Phosphoribosyl-ATP → Phosphoribosyl-AMP | cytosol | 3.6.1.31 | MEint2538_CDS_1939 and MEint2538_CDS_920 | -
1-(5-phospho-D-ribosyl)-AMP 1,6-hydrolase | Phosphoribosyl-AMP ⇌ phosphoribosylformiminoaicar-phosphate | cytosol | 3.5.4.19 | MEint2538_CDS_1939 and MEint2538_CDS_920 | -
N-(5'-Phospho-D-ribosylformimino)-5-amino-1- | phosphoribosylformiminoaicar-phosphate ⇌ phosphoribulosylformimino-AICAR-phosphate | cytosol | 5.3.1.16 | MEint2538_CDS_1584 | -
Imidazole-glycerol-3-phosphate synthase | phosphoribulosylformimino-AICAR-phosphate → D-erythro-imidazol-glycerol-phosphate + AICAR | cytosol | 2.4.2.-, 4.1.3.-, 4.3.2.10 | MEint2538_CDS_1937 and MEint2538_CDS_1583 | -
D-erythro-1-(Imidazol-4-yl)glycerol 3-phosphate hydro-lyase | D-erythro-imidazol-glycerol-phosphate → imidazole acetol-phosphate | cytosol | 4.2.1.19 | MEint2538_CDS_1582 | -

Genes: MEint2538_CDS_1939, MEint2538_CDS_920, MEint2538_CDS_1584, MEint2538_CDS_1581, MEint2538_CDS_1357, MEint2538_CDS_1582, MEint2538_CDS_1938, MEint2538_CDS_1937, MEint2538_CDS_1583

Subsystem: Histidine metabolism